ecYeast9-integrated (HanhanXioyoge/ECOMAP): Reactions with no subsystem (part 11 of 11)
Organism: Saccharomyces cerevisiae S288C
2678 reactions and 666 genes.

- H2O + 1-phosphatidyl-1D-myo-inositol 4,5-bisphosphate (1-16:1, 2-18:1) + 3.36694 prot_P50942 -> 2 H+ + phosphate + 1-phosphatidyl-1D-myo-inositol 4-phosphate (1-16:1, 2-18:1) in the cytoplasm. PI 4,5-P2 phosphatase (1-16:1, 2-18:1), cytoplasm (EC 3.1.3.-, 3.1.3.36), encoded by INP52 [YNL106C].
- H2O + 1-phosphatidyl-1D-myo-inositol 4,5-bisphosphate (1-18:0, 2-18:1) + 3.36694 prot_P50942 -> 2 H+ + phosphate + 1-phosphatidyl-1D-myo-inositol 4-phosphate (1-18:0, 2-18:1) in the cytoplasm. PI 4,5-P2 phosphatase (1-18:0, 2-18:1), cytoplasm (EC 3.1.3.-, 3.1.3.36), encoded by INP52 [YNL106C].
- H2O + 1-phosphatidyl-1D-myo-inositol 4,5-bisphosphate (1-18:1, 2-18:1) + 3.36694 prot_P50942 -> 2 H+ + phosphate + 1-phosphatidyl-1D-myo-inositol 4-phosphate (1-18:1, 2-18:1) in the cytoplasm. PI 4,5-P2 phosphatase (1-18:1, 2-18:1), cytoplasm (EC 3.1.3.-, 3.1.3.36), encoded by INP52 [YNL106C].
- prot_pool -> prot_P30952 in the cytoplasm. usage_prot_P30952, no gene assigned.
- prot_pool -> prot_P53915 in the cytoplasm. usage_prot_P53915, no gene assigned.
- ATP + nicotinamide riboside + 4.52451 prot_P53915 -> ADP + H+ + NMN in the cytoplasm. ribosylnicotinamide kinase (EC 2.7.1.173, 2.7.1.22), encoded by NRK1 [YNL129W].
- prot_pool -> prot_P17898 in the cytoplasm. usage_prot_P17898, no gene assigned.
- prot_pool -> prot_P53909 in the cytoplasm. usage_prot_P53909, no gene assigned.
- prot_pool -> prot_P41948 in the cytoplasm. usage_prot_P41948, no gene assigned.
- prot_pool -> prot_P39006 in the cytoplasm. usage_prot_P39006, no gene assigned.
- prot_pool -> prot_P53871 in the cytoplasm. usage_prot_P53871, no gene assigned.
- prot_pool -> prot_P08004 in the cytoplasm. usage_prot_P08004, no gene assigned.
- prot_pool -> prot_P32573 in the cytoplasm. usage_prot_P32573, no gene assigned.
- prot_pool -> prot_P53868 in the cytoplasm. usage_prot_P53868, no gene assigned.
- prot_pool -> prot_P80210 in the cytoplasm. usage_prot_P80210, no gene assigned.
- prot_pool -> prot_P23202 in the cytoplasm. usage_prot_P23202, no gene assigned.
- prot_pool -> prot_P11412 in the cytoplasm. usage_prot_P11412, no gene assigned.
- prot_pool -> prot_P53852 in the cytoplasm. usage_prot_P53852, no gene assigned.
- prot_pool -> prot_P53848 in the cytoplasm. usage_prot_P53848, no gene assigned.
- prot_pool -> prot_P39104 in the cytoplasm. usage_prot_P39104, no gene assigned.
- prot_pool -> prot_P32487 in the cytoplasm. usage_prot_P32487, no gene assigned.
- prot_pool -> prot_P38971 in the cytoplasm. usage_prot_P38971, no gene assigned.
- prot_pool -> prot_P53839 in the cytoplasm. usage_prot_P53839, no gene assigned.
- prot_pool -> prot_P53838 in the cytoplasm. usage_prot_P53838, no gene assigned.
- prot_pool -> prot_P08465 in the cytoplasm. usage_prot_P08465, no gene assigned.
- prot_pool -> prot_P32462 in the cytoplasm. usage_prot_P32462, no gene assigned.
- prot_pool -> prot_P48567 in the cytoplasm. usage_prot_P48567, no gene assigned.
- prot_pool -> prot_P32452 in the cytoplasm. usage_prot_P32452, no gene assigned.
- prot_pool -> prot_P42833 in the cytoplasm. usage_prot_P42833, no gene assigned.
- prot_pool -> prot_P42837 in the cytoplasm. usage_prot_P42837, no gene assigned.
- prot_pool -> prot_P42884 in the cytoplasm. usage_prot_P42884, no gene assigned.
- prot_pool -> prot_P53824 in the cytoplasm. usage_prot_P53824, no gene assigned.
- prot_pool -> prot_P53823 in the cytoplasm. usage_prot_P53823, no gene assigned.
- prot_pool -> prot_P0CH64 in the cytoplasm. usage_prot_P0CH64, no gene assigned.
- prot_pool -> prot_P00890 in the cytoplasm. usage_prot_P00890, no gene assigned.
- prot_pool -> prot_P40345 in the cytoplasm. usage_prot_P40345, no gene assigned.
- prot_pool -> prot_P27515 in the cytoplasm. usage_prot_P27515, no gene assigned.
- prot_pool -> prot_P27514 in the cytoplasm. usage_prot_P27514, no gene assigned.
- prot_pool -> prot_Q00955 in the cytoplasm. usage_prot_Q00955, no gene assigned.
- prot_pool -> prot_P53629 in the cytoplasm. usage_prot_P53629, no gene assigned.
- prot_pool -> prot_P53727 in the cytoplasm. usage_prot_P53727, no gene assigned.
- prot_pool -> prot_P53730 in the cytoplasm. usage_prot_P53730, no gene assigned.
- prot_pool -> prot_P37254 in the cytoplasm. usage_prot_P37254, no gene assigned.
- prot_pool -> prot_P32378 in the cytoplasm. usage_prot_P32378, no gene assigned.
- prot_pool -> prot_P32377 in the cytoplasm. usage_prot_P32377, no gene assigned.
- prot_pool -> prot_P38999 in the cytoplasm. usage_prot_P38999, no gene assigned.
- prot_pool -> prot_P53744 in the cytoplasm. usage_prot_P53744, no gene assigned.
- prot_pool -> prot_P53630 in the cytoplasm. usage_prot_P53630, no gene assigned.
- prot_pool -> prot_P50277 in the cytoplasm. usage_prot_P50277, no gene assigned.
- prot_pool -> prot_P53746 in the cytoplasm. usage_prot_P53746, no gene assigned.
- prot_pool -> prot_P53753 in the cytoplasm. usage_prot_P53753, no gene assigned.
- prot_pool -> prot_P53631 in the cytoplasm. usage_prot_P53631, no gene assigned.
- prot_pool -> prot_P0CX09 in the cytoplasm. usage_prot_P0CX09, no gene assigned.
- prot_pool -> prot_Q08108 in the cytoplasm. usage_prot_Q08108, no gene assigned.
- prot_pool -> prot_P38967 in the cytoplasm. usage_prot_P38967, no gene assigned.
- prot_pool -> prot_P48525 in the cytoplasm. usage_prot_P48525, no gene assigned.
- prot_pool -> prot_Q08220 in the cytoplasm. usage_prot_Q08220, no gene assigned.
- prot_pool -> prot_P21182 in the cytoplasm. usage_prot_P21182, no gene assigned.
- prot_pool -> prot_Q08224 in the cytoplasm. usage_prot_Q08224, no gene assigned.
- prot_pool -> prot_P22768 in the cytoplasm. usage_prot_P22768, no gene assigned.
- prot_pool -> prot_P41911 in the cytoplasm. usage_prot_P41911, no gene assigned.
- prot_pool -> prot_Q12265 in the cytoplasm. usage_prot_Q12265, no gene assigned.
- prot_pool -> prot_P32179 in the cytoplasm. usage_prot_P32179, no gene assigned.
- prot_pool -> prot_Q08227 in the cytoplasm. usage_prot_Q08227, no gene assigned.
- prot_pool -> prot_Q12362 in the cytoplasm. usage_prot_Q12362, no gene assigned.
- prot_pool -> prot_P53685 in the cytoplasm. usage_prot_P53685, no gene assigned.
- prot_pool -> prot_Q08234 in the cytoplasm. usage_prot_Q08234, no gene assigned.
- prot_pool -> prot_P81451 in the cytoplasm. usage_prot_P81451, no gene assigned.
- prot_pool -> prot_P00330 in the cytoplasm. usage_prot_P00330, no gene assigned.
- prot_pool -> prot_Q12010 in the cytoplasm. usage_prot_Q12010, no gene assigned.
- prot_pool -> prot_P27680 in the cytoplasm. usage_prot_P27680, no gene assigned.
- prot_pool -> prot_Q12109 in the cytoplasm. usage_prot_Q12109, no gene assigned.
- prot_pool -> prot_P30606 in the cytoplasm. usage_prot_P30606, no gene assigned.
- prot_pool -> prot_P38925 in the cytoplasm. usage_prot_P38925, no gene assigned.
- prot_pool -> prot_P22133 in the cytoplasm. usage_prot_P22133, no gene assigned.
- prot_pool -> prot_Q08269 in the cytoplasm. usage_prot_Q08269, no gene assigned.
- prot_pool -> prot_Q12471 in the cytoplasm. usage_prot_Q12471, no gene assigned.
- prot_pool -> prot_P18544 in the cytoplasm. usage_prot_P18544, no gene assigned.
- prot_pool -> prot_P50861 in the cytoplasm. usage_prot_P50861, no gene assigned.
- prot_pool -> prot_Q12068 in the cytoplasm. usage_prot_Q12068, no gene assigned.
- prot_pool -> prot_Q12333 in the cytoplasm. usage_prot_Q12333, no gene assigned.
- prot_pool -> prot_P54862 in the cytoplasm. usage_prot_P54862, no gene assigned.
- prot_pool -> prot_Q08295 in the cytoplasm. usage_prot_Q08295, no gene assigned.
- prot_pool -> prot_Q08361 in the cytoplasm. usage_prot_Q08361, no gene assigned.
- prot_pool -> prot_Q12001 in the cytoplasm. usage_prot_Q12001, no gene assigned.
- prot_pool -> prot_Q08409 in the cytoplasm. usage_prot_Q08409, no gene assigned.
- prot_pool -> prot_P53687 in the cytoplasm. usage_prot_P53687, no gene assigned.
- prot_pool -> prot_Q12320 in the cytoplasm. usage_prot_Q12320, no gene assigned.
- prot_pool -> prot_Q08438 in the cytoplasm. usage_prot_Q08438, no gene assigned.
- prot_pool -> prot_P07143 in the cytoplasm. usage_prot_P07143, no gene assigned.
- prot_pool -> prot_P40351 in the cytoplasm. usage_prot_P40351, no gene assigned.
- prot_pool -> prot_Q08485 in the cytoplasm. usage_prot_Q08485, no gene assigned.
- prot_pool -> prot_P06785 in the cytoplasm. usage_prot_P06785, no gene assigned.
- prot_pool -> prot_Q12043 in the cytoplasm. usage_prot_Q12043, no gene assigned.
- prot_pool -> prot_Q12189 in the cytoplasm. usage_prot_Q12189, no gene assigned.
- prot_pool -> prot_P27810 in the cytoplasm. usage_prot_P27810, no gene assigned.
- prot_pool -> prot_Q12289 in the cytoplasm. usage_prot_Q12289, no gene assigned.
- prot_pool -> prot_Q12166 in the cytoplasm. usage_prot_Q12166, no gene assigned.
- prot_pool -> prot_Q12271 in the cytoplasm. usage_prot_Q12271, no gene assigned.
- H2O + 1-phosphatidyl-1D-myo-inositol 3,5-bisphosphate (1-16:0, 2-16:1) + 3.14588 prot_Q12271 -> 2 H+ + phosphate + 1-phosphatidyl-1D-myo-inositol 3-phosphate (1-16:0, 2-16:1) in the cytoplasm. PI 3,5-P2 phosphatase (1-16:0, 2-16:1), cytoplasm (EC 3.1.3.-, 3.1.3.36), encoded by INP53 [YOR109W].
- H2O + 1-phosphatidyl-1D-myo-inositol 3,5-bisphosphate (1-16:1, 2-16:1) + 3.14588 prot_Q12271 -> 2 H+ + phosphate + 1-phosphatidyl-1D-myo-inositol 3-phosphate (1-16:1, 2-16:1) in the cytoplasm. PI 3,5-P2 phosphatase (1-16:1, 2-16:1), cytoplasm (EC 3.1.3.-, 3.1.3.36), encoded by INP53 [YOR109W].
- H2O + 1-phosphatidyl-1D-myo-inositol 3,5-bisphosphate (1-18:0, 2-16:1) + 3.14588 prot_Q12271 -> 2 H+ + phosphate + 1-phosphatidyl-1D-myo-inositol 3-phosphate (1-18:0, 2-16:1) in the cytoplasm. PI 3,5-P2 phosphatase (1-18:0, 2-16:1), cytoplasm (EC 3.1.3.-, 3.1.3.36), encoded by INP53 [YOR109W].
- H2O + 1-phosphatidyl-1D-myo-inositol 3,5-bisphosphate (1-18:1, 2-16:1) + 3.14588 prot_Q12271 -> 2 H+ + phosphate + 1-phosphatidyl-1D-myo-inositol 3-phosphate (1-18:1, 2-16:1) in the cytoplasm. PI 3,5-P2 phosphatase (1-18:1, 2-16:1), cytoplasm (EC 3.1.3.-, 3.1.3.36), encoded by INP53 [YOR109W].
- H2O + 1-phosphatidyl-1D-myo-inositol 3,5-bisphosphate (1-16:0, 2-18:1) + 3.14588 prot_Q12271 -> 2 H+ + phosphate + 1-phosphatidyl-1D-myo-inositol 3-phosphate (1-16:0, 2-18:1) in the cytoplasm. PI 3,5-P2 phosphatase (1-16:0, 2-18:1), cytoplasm (EC 3.1.3.-, 3.1.3.36), encoded by INP53 [YOR109W].
- H2O + 1-phosphatidyl-1D-myo-inositol 3,5-bisphosphate (1-16:1, 2-18:1) + 3.14588 prot_Q12271 -> 2 H+ + phosphate + 1-phosphatidyl-1D-myo-inositol 3-phosphate (1-16:1, 2-18:1) in the cytoplasm. PI 3,5-P2 phosphatase (1-16:1, 2-18:1), cytoplasm (EC 3.1.3.-, 3.1.3.36), encoded by INP53 [YOR109W].
- H2O + 1-phosphatidyl-1D-myo-inositol 3,5-bisphosphate (1-18:0, 2-18:1) + 3.14588 prot_Q12271 -> 2 H+ + phosphate + 1-phosphatidyl-1D-myo-inositol 3-phosphate (1-18:0, 2-18:1) in the cytoplasm. PI 3,5-P2 phosphatase (1-18:0, 2-18:1), cytoplasm (EC 3.1.3.-, 3.1.3.36), encoded by INP53 [YOR109W].
- H2O + 1-phosphatidyl-1D-myo-inositol 3,5-bisphosphate (1-18:1, 2-18:1) + 3.14588 prot_Q12271 -> 2 H+ + phosphate + 1-phosphatidyl-1D-myo-inositol 3-phosphate (1-18:1, 2-18:1) in the cytoplasm. PI 3,5-P2 phosphatase (1-18:1, 2-18:1), cytoplasm (EC 3.1.3.-, 3.1.3.36), encoded by INP53 [YOR109W].
- H2O + 1-phosphatidyl-1D-myo-inositol 4,5-bisphosphate (1-16:0, 2-16:1) + 3.14588 prot_Q12271 -> 2 H+ + phosphate + 1-phosphatidyl-1D-myo-inositol 4-phosphate (1-16:0, 2-16:1) in the cytoplasm. PI 4,5-P2 phosphatase (1-16:0, 2-16:1), cytoplasm (EC 3.1.3.-, 3.1.3.36), encoded by INP53 [YOR109W].
- H2O + 1-phosphatidyl-1D-myo-inositol 4,5-bisphosphate (1-16:1, 2-16:1) + 3.14588 prot_Q12271 -> 2 H+ + phosphate + 1-phosphatidyl-1D-myo-inositol 4-phosphate (1-16:1, 2-16:1) in the cytoplasm. PI 4,5-P2 phosphatase (1-16:1, 2-16:1), cytoplasm (EC 3.1.3.-, 3.1.3.36), encoded by INP53 [YOR109W].
- H2O + 1-phosphatidyl-1D-myo-inositol 4,5-bisphosphate (1-18:0, 2-16:1) + 3.14588 prot_Q12271 -> 2 H+ + phosphate + 1-phosphatidyl-1D-myo-inositol 4-phosphate (1-18:0, 2-16:1) in the cytoplasm. PI 4,5-P2 phosphatase (1-18:0, 2-16:1), cytoplasm (EC 3.1.3.-, 3.1.3.36), encoded by INP53 [YOR109W].
- H2O + 1-phosphatidyl-1D-myo-inositol 4,5-bisphosphate (1-18:1, 2-16:1) + 3.14588 prot_Q12271 -> 2 H+ + phosphate + 1-phosphatidyl-1D-myo-inositol 4-phosphate (1-18:1, 2-16:1) in the cytoplasm. PI 4,5-P2 phosphatase (1-18:1, 2-16:1), cytoplasm (EC 3.1.3.-, 3.1.3.36), encoded by INP53 [YOR109W].
- H2O + 1-phosphatidyl-1D-myo-inositol 4,5-bisphosphate (1-16:0, 2-18:1) + 3.14588 prot_Q12271 -> 2 H+ + phosphate + 1-phosphatidyl-1D-myo-inositol 4-phosphate (1-16:0, 2-18:1) in the cytoplasm. PI 4,5-P2 phosphatase (1-16:0, 2-18:1), cytoplasm (EC 3.1.3.-, 3.1.3.36), encoded by INP53 [YOR109W].
- H2O + 1-phosphatidyl-1D-myo-inositol 4,5-bisphosphate (1-16:1, 2-18:1) + 3.14588 prot_Q12271 -> 2 H+ + phosphate + 1-phosphatidyl-1D-myo-inositol 4-phosphate (1-16:1, 2-18:1) in the cytoplasm. PI 4,5-P2 phosphatase (1-16:1, 2-18:1), cytoplasm (EC 3.1.3.-, 3.1.3.36), encoded by INP53 [YOR109W].
- H2O + 1-phosphatidyl-1D-myo-inositol 4,5-bisphosphate (1-18:0, 2-18:1) + 3.14588 prot_Q12271 -> 2 H+ + phosphate + 1-phosphatidyl-1D-myo-inositol 4-phosphate (1-18:0, 2-18:1) in the cytoplasm. PI 4,5-P2 phosphatase (1-18:0, 2-18:1), cytoplasm (EC 3.1.3.-, 3.1.3.36), encoded by INP53 [YOR109W].
- H2O + 1-phosphatidyl-1D-myo-inositol 4,5-bisphosphate (1-18:1, 2-18:1) + 3.14588 prot_Q12271 -> 2 H+ + phosphate + 1-phosphatidyl-1D-myo-inositol 4-phosphate (1-18:1, 2-18:1) in the cytoplasm. PI 4,5-P2 phosphatase (1-18:1, 2-18:1), cytoplasm (EC 3.1.3.-, 3.1.3.36), encoded by INP53 [YOR109W].
- prot_pool -> prot_P14065 in the cytoplasm. usage_prot_P14065, no gene assigned.
- prot_pool -> prot_P41735 in the cytoplasm. usage_prot_P41735, no gene assigned.
- prot_pool -> prot_P41734 in the cytoplasm. usage_prot_P41734, no gene assigned.
- prot_pool -> prot_P21264 in the cytoplasm. usage_prot_P21264, no gene assigned.
- prot_pool -> prot_Q12375 in the cytoplasm. usage_prot_Q12375, no gene assigned.
- prot_pool -> prot_P28241 in the cytoplasm. usage_prot_P28241, no gene assigned.
- prot_pool -> prot_P53598 in the cytoplasm. usage_prot_P53598, no gene assigned.
- prot_pool -> prot_P35202 in the cytoplasm. usage_prot_P35202, no gene assigned.
- prot_pool -> prot_Q04174 in the cytoplasm. usage_prot_Q04174, no gene assigned.
- prot_pool -> prot_Q99312 in the cytoplasm. usage_prot_Q99312, no gene assigned.
- prot_pool -> prot_Q12412 in the cytoplasm. usage_prot_Q12412, no gene assigned.
- prot_pool -> prot_Q99321 in the cytoplasm. usage_prot_Q99321, no gene assigned.
- 4-diphospho-1D-myo-inositol pentakisphosphate + H2O + 0.15769 prot_Q99321 -> H+ + myo-inositol hexakisphosphate + phosphate in the cytoplasm. 4PP-IP5 depyrophosphorylation to IP6 (EC 2.7.4.21, 2.7.4.24, 3.6.1.52, 3.6.1.60), encoded by DDP1 [YOR163W].
- 6-diphospho-1D-myo-inositol pentakisphosphate + H2O + 0.15769 prot_Q99321 -> H+ + myo-inositol hexakisphosphate + phosphate in the cytoplasm. 6PP-IP5 depyrophosphorylation to IP6 (EC 2.7.4.21, 2.7.4.24, 3.6.1.52, 3.6.1.60), encoded by DDP1 [YOR163W].
- prot_pool -> prot_P13188 in the cytoplasm. usage_prot_P13188, no gene assigned.
- prot_pool -> prot_Q12246 in the cytoplasm. usage_prot_Q12246, no gene assigned.
- prot_pool -> prot_Q08548 in the cytoplasm. usage_prot_Q08548, no gene assigned.
- prot_pool -> prot_P16622 in the cytoplasm. usage_prot_P16622, no gene assigned.
- prot_pool -> prot_Q08558 in the cytoplasm. usage_prot_Q08558, no gene assigned.
- prot_pool -> prot_P33330 in the cytoplasm. usage_prot_P33330, no gene assigned.
- prot_pool -> prot_P32603 in the cytoplasm. usage_prot_P32603, no gene assigned.
- prot_pool -> prot_Q08579 in the cytoplasm. usage_prot_Q08579, no gene assigned.
- prot_pool -> prot_P32875 in the cytoplasm. usage_prot_P32875, no gene assigned.
- prot_pool -> prot_P06633 in the cytoplasm. usage_prot_P06633, no gene assigned.
- prot_pool -> prot_P39683 in the cytoplasm. usage_prot_P39683, no gene assigned.
- ATP [mitochondrion] + H+ [mitochondrion] + nicotinate [mitochondrion] + PRPP [mitochondrion] + 54.4656 prot_P39683 [cytoplasm] -> ADP [mitochondrion] + diphosphate [mitochondrion] + nicotinic acid D-ribonucleotide [mitochondrion] + phosphate [mitochondrion]. NAPRtase (EC 6.3.4.21), encoded by NPT1 [YOR209C].
- prot_pool -> prot_Q12283 in the cytoplasm. usage_prot_Q12283, no gene assigned.
- prot_pool -> prot_Q99297 in the cytoplasm. usage_prot_Q99297, no gene assigned.
- prot_pool -> prot_Q12056 in the cytoplasm. usage_prot_Q12056, no gene assigned.
- prot_pool -> prot_P07807 in the cytoplasm. usage_prot_P07807, no gene assigned.
- prot_pool -> prot_Q08645 in the cytoplasm. usage_prot_Q08645, no gene assigned.
- prot_pool -> prot_Q08650 in the cytoplasm. usage_prot_Q08650, no gene assigned.
- prot_pool -> prot_Q08686 in the cytoplasm. usage_prot_Q08686, no gene assigned.
- prot_pool -> prot_Q08689 in the cytoplasm. usage_prot_Q08689, no gene assigned.
- prot_pool -> prot_P32563 in the cytoplasm. usage_prot_P32563, no gene assigned.
- prot_pool -> prot_Q12256 in the cytoplasm. usage_prot_Q12256, no gene assigned.
- prot_pool -> prot_P06174 in the cytoplasm. usage_prot_P06174, no gene assigned.
- prot_pool -> prot_Q12040 in the cytoplasm. usage_prot_Q12040, no gene assigned.
- prot_pool -> prot_Q12305 in the cytoplasm. usage_prot_Q12305, no gene assigned.
- prot_pool -> prot_Q08742 in the cytoplasm. usage_prot_Q08742, no gene assigned.
- prot_pool -> prot_P07258 in the cytoplasm. usage_prot_P07258, no gene assigned.
- prot_pool -> prot_Q08777 in the cytoplasm. usage_prot_Q08777, no gene assigned.
- prot_pool -> prot_Q12382 in the cytoplasm. usage_prot_Q12382, no gene assigned.
- prot_pool -> prot_P32798 in the cytoplasm. usage_prot_P32798, no gene assigned.
- prot_pool -> prot_P30624 in the cytoplasm. usage_prot_P30624, no gene assigned.
- prot_pool -> prot_P47190 in the cytoplasm. usage_prot_P47190, no gene assigned.
- prot_pool -> prot_P54885 in the cytoplasm. usage_prot_P54885, no gene assigned.
- prot_pool -> prot_P22203 in the cytoplasm. usage_prot_P22203, no gene assigned.
- prot_pool -> prot_Q01926 in the cytoplasm. usage_prot_Q01926, no gene assigned.
- prot_pool -> prot_P40825 in the cytoplasm. usage_prot_P40825, no gene assigned.
- prot_pool -> prot_P52489 in the cytoplasm. usage_prot_P52489, no gene assigned.
- prot_pool -> prot_P15380 in the cytoplasm. usage_prot_P15380, no gene assigned.
- prot_pool -> prot_P06776 in the cytoplasm. usage_prot_P06776, no gene assigned.
- 3',5'-cyclic dAMP + H2O + 2.52902 prot_P06776 -> dAMP + H+ in the cytoplasm. 3',5'-cyclic-nucleotide phosphodiesterase (EC 3.1.4.53), encoded by PDE2 [YOR360C].
- 3',5'-cyclic + H2O + 2.52902 prot_P06776 -> H+ + IMP in the cytoplasm. 3',5'-cyclic-nucleotide phosphodiesterase (EC 3.1.4.53), encoded by PDE2 [YOR360C].
- 3',5'-cyclic + H2O + 2.52902 prot_P06776 -> CMP + H+ in the cytoplasm. 3',5'-cyclic-nucleotide phosphodiesterase (EC 3.1.4.53), encoded by PDE2 [YOR360C].
- prot_pool -> prot_P46367 in the cytoplasm. usage_prot_P46367, no gene assigned.
- prot_pool -> prot_P07262 in the cytoplasm. usage_prot_P07262, no gene assigned.
- prot_pool -> prot_P40353 in the cytoplasm. usage_prot_P40353, no gene assigned.
- prot_pool -> prot_Q08905 in the cytoplasm. usage_prot_Q08905, no gene assigned.
- prot_pool -> prot_Q08908 in the cytoplasm. usage_prot_Q08908, no gene assigned.
- prot_pool -> prot_Q08911 in the cytoplasm. usage_prot_Q08911, no gene assigned.
- prot_pool -> prot_Q08914 in the cytoplasm. usage_prot_Q08914, no gene assigned.
- prot_pool -> prot_P0CX10 in the cytoplasm. usage_prot_P0CX10, no gene assigned.
- prot_pool -> prot_P53686 in the cytoplasm. usage_prot_P53686, no gene assigned.
- prot_pool -> prot_P46151 in the cytoplasm. usage_prot_P46151, no gene assigned.
- prot_pool -> prot_P41338 in the cytoplasm. usage_prot_P41338, no gene assigned.
- prot_pool -> prot_P19657 in the cytoplasm. usage_prot_P19657, no gene assigned.
- prot_pool -> prot_P48526 in the cytoplasm. usage_prot_P48526, no gene assigned.
- prot_pool -> prot_P54070 in the cytoplasm. usage_prot_P54070, no gene assigned.
- prot_pool -> prot_P33300 in the cytoplasm. usage_prot_P33300, no gene assigned.
- prot_pool -> prot_Q02784 in the cytoplasm. usage_prot_Q02784, no gene assigned.
- prot_pool -> prot_Q02783 in the cytoplasm. usage_prot_Q02783, no gene assigned.
- prot_pool -> prot_P54115 in the cytoplasm. usage_prot_P54115, no gene assigned.
- prot_pool -> prot_Q12051 in the cytoplasm. usage_prot_Q12051, no gene assigned.
- prot_pool -> prot_P46961 in the cytoplasm. usage_prot_P46961, no gene assigned.
- prot_pool -> prot_P05626 in the cytoplasm. usage_prot_P05626, no gene assigned.
- prot_pool -> prot_Q02896 in the cytoplasm. usage_prot_Q02896, no gene assigned.
- prot_pool -> prot_Q02895 in the cytoplasm. usage_prot_Q02895, no gene assigned.
- prot_pool -> prot_P41921 in the cytoplasm. usage_prot_P41921, no gene assigned.
- prot_pool -> prot_P41930 in the cytoplasm. usage_prot_P41930, no gene assigned.
- prot_pool -> prot_Q02891 in the cytoplasm. usage_prot_Q02891, no gene assigned.
- prot_pool -> prot_P62651 in the cytoplasm. usage_prot_P62651, no gene assigned.
- prot_pool -> prot_P48527 in the cytoplasm. usage_prot_P48527, no gene assigned.
- prot_pool -> prot_P15179 in the cytoplasm. usage_prot_P15179, no gene assigned.
- prot_pool -> prot_Q02979 in the cytoplasm. usage_prot_Q02979, no gene assigned.
- H2O + sn-glycero-3-phosphocholine + 11.6173 prot_Q02979 -> choline + glycerol 3-phosphate + H+ in the cytoplasm. glycerophosphodiester phosphodiesterase (glycerophosphocholine) (EC 3.1.4.46), encoded by GDE1 [YPL110C].
- prot_pool -> prot_P00812 in the cytoplasm. usage_prot_P00812, no gene assigned.
- prot_pool -> prot_P15496 in the cytoplasm. usage_prot_P15496, no gene assigned.
- prot_pool -> prot_Q02948 in the cytoplasm. usage_prot_Q02948, no gene assigned.
- prot_pool -> prot_P19516 in the cytoplasm. usage_prot_P19516, no gene assigned.
- prot_pool -> prot_Q03028 in the cytoplasm. usage_prot_Q03028, no gene assigned.
- prot_pool -> prot_Q03020 in the cytoplasm. usage_prot_Q03020, no gene assigned.
- prot_pool -> prot_P41909 in the cytoplasm. usage_prot_P41909, no gene assigned.
- prot_pool -> prot_Q12036 in the cytoplasm. usage_prot_Q12036, no gene assigned.
- prot_pool -> prot_P26637 in the cytoplasm. usage_prot_P26637, no gene assigned.
- prot_pool -> prot_P21592 in the cytoplasm. usage_prot_P21592, no gene assigned.
- prot_pool -> prot_P32363 in the cytoplasm. usage_prot_P32363, no gene assigned.
- prot_pool -> prot_Q06892 in the cytoplasm. usage_prot_Q06892, no gene assigned.
- prot_pool -> prot_Q08929 in the cytoplasm. usage_prot_Q08929, no gene assigned.
- prot_pool -> prot_Q08959 in the cytoplasm. usage_prot_Q08959, no gene assigned.
- prot_pool -> prot_Q12211 in the cytoplasm. usage_prot_Q12211, no gene assigned.
- prot_pool -> prot_P41835 in the cytoplasm. usage_prot_P41835, no gene assigned.
- prot_pool -> prot_P40350 in the cytoplasm. usage_prot_P40350, no gene assigned.
- prot_pool -> prot_P19097 in the cytoplasm. usage_prot_P19097, no gene assigned.
- prot_pool -> prot_P32842 in the cytoplasm. usage_prot_P32842, no gene assigned.
- prot_pool -> prot_Q12520 in the cytoplasm. usage_prot_Q12520, no gene assigned.
- prot_pool -> prot_Q12184 in the cytoplasm. usage_prot_Q12184, no gene assigned.
- 3-hexaprenyl-4-hydroxybenzoic acid + 0.5 oxygen + 2.58551 prot_Q12184 -> 3-hexaprenyl-4,5-dihydroxybenzoic acid in the cytoplasm. 3-hexaprenyl-4,5-dihydroxybenzoate hydroxylase, encoded by YAH1 [YPL252C].
- prot_pool -> prot_Q08975 in the cytoplasm. usage_prot_Q08975, no gene assigned.
- prot_pool -> prot_P08417 in the cytoplasm. usage_prot_P08417, no gene assigned.
- prot_pool -> prot_P53388 in the cytoplasm. usage_prot_P53388, no gene assigned.
- prot_pool -> prot_P32383 in the cytoplasm. usage_prot_P32383, no gene assigned.
- H2O + 1-phosphatidyl-1D-myo-inositol 4,5-bisphosphate (1-16:0, 2-16:1) + 0.0321987 prot_P32383 -> 6 H+ + diglyceride (1-16:0, 2-16:1) + 1D-myo-inositol 1,4,5-trisphosphate in the cytoplasm. PI 4,5-P2 phospholipase C (1-16:0, 2-16:1), cytoplasm (EC 3.1.4.11), encoded by PLC1 [YPL268W].
- H2O + 1-phosphatidyl-1D-myo-inositol 4,5-bisphosphate (1-16:1, 2-16:1) + 0.0321987 prot_P32383 -> 6 H+ + 1D-myo-inositol 1,4,5-trisphosphate + diglyceride (1-16:1, 2-16:1) in the cytoplasm. PI 4,5-P2 phospholipase C (1-16:1, 2-16:1), cytoplasm (EC 3.1.4.11), encoded by PLC1 [YPL268W].
- H2O + 1-phosphatidyl-1D-myo-inositol 4,5-bisphosphate (1-18:0, 2-16:1) + 0.0321987 prot_P32383 -> 6 H+ + 1D-myo-inositol 1,4,5-trisphosphate + diglyceride (1-18:0, 2-16:1) in the cytoplasm. PI 4,5-P2 phospholipase C (1-18:0, 2-16:1), cytoplasm (EC 3.1.4.11), encoded by PLC1 [YPL268W].
- H2O + 1-phosphatidyl-1D-myo-inositol 4,5-bisphosphate (1-18:1, 2-16:1) + 0.0321987 prot_P32383 -> 6 H+ + 1D-myo-inositol 1,4,5-trisphosphate + diglyceride (1-18:1, 2-16:1) in the cytoplasm. PI 4,5-P2 phospholipase C (1-18:1, 2-16:1), cytoplasm (EC 3.1.4.11), encoded by PLC1 [YPL268W].
- H2O + 1-phosphatidyl-1D-myo-inositol 4,5-bisphosphate (1-16:0, 2-18:1) + 0.0321987 prot_P32383 -> 6 H+ + 1D-myo-inositol 1,4,5-trisphosphate + diglyceride (1-16:0, 2-18:1) in the cytoplasm. PI 4,5-P2 phospholipase C (1-16:0, 2-18:1), cytoplasm (EC 3.1.4.11), encoded by PLC1 [YPL268W].
- H2O + 1-phosphatidyl-1D-myo-inositol 4,5-bisphosphate (1-16:1, 2-18:1) + 0.0321987 prot_P32383 -> 6 H+ + 1D-myo-inositol 1,4,5-trisphosphate + diglyceride (1-16:1, 2-18:1) in the cytoplasm. PI 4,5-P2 phospholipase C (1-16:1, 2-18:1), cytoplasm (EC 3.1.4.11), encoded by PLC1 [YPL268W].
- H2O + 1-phosphatidyl-1D-myo-inositol 4,5-bisphosphate (1-18:0, 2-18:1) + 0.0321987 prot_P32383 -> 6 H+ + 1D-myo-inositol 1,4,5-trisphosphate + diglyceride (1-18:0, 2-18:1) in the cytoplasm. PI 4,5-P2 phospholipase C (1-18:0, 2-18:1), cytoplasm (EC 3.1.4.11), encoded by PLC1 [YPL268W].
- H2O + 1-phosphatidyl-1D-myo-inositol 4,5-bisphosphate (1-18:1, 2-18:1) + 0.0321987 prot_P32383 -> 6 H+ + 1D-myo-inositol 1,4,5-trisphosphate + diglyceride (1-18:1, 2-18:1) in the cytoplasm. PI 4,5-P2 phospholipase C (1-18:1, 2-18:1), cytoplasm (EC 3.1.4.11), encoded by PLC1 [YPL268W].
- prot_pool -> prot_P21306 in the cytoplasm. usage_prot_P21306, no gene assigned.
- prot_pool -> prot_Q08985 in the cytoplasm. usage_prot_Q08985, no gene assigned.
- prot_pool -> prot_Q08986 in the cytoplasm. usage_prot_Q08986, no gene assigned.
- prot_pool -> prot_Q08992 in the cytoplasm. usage_prot_Q08992, no gene assigned.
- prot_pool -> prot_P0CX11 in the cytoplasm. usage_prot_P0CX11, no gene assigned.
- prot_pool -> prot_P43635 in the cytoplasm. usage_prot_P43635, no gene assigned.
- prot_pool -> prot_Q12428 in the cytoplasm. usage_prot_Q12428, no gene assigned.
- prot_pool -> prot_P53394 in the cytoplasm. usage_prot_P53394, no gene assigned.
- prot_pool -> prot_Q12031 in the cytoplasm. usage_prot_Q12031, no gene assigned.
- prot_pool -> prot_Q12251 in the cytoplasm. usage_prot_Q12251, no gene assigned.
- prot_pool -> prot_Q12233 in the cytoplasm. usage_prot_Q12233, no gene assigned.
- prot_pool -> prot_Q12482 in the cytoplasm. usage_prot_Q12482, no gene assigned.
- prot_pool -> prot_P48016 in the cytoplasm. usage_prot_P48016, no gene assigned.
- prot_pool -> prot_P07263 in the cytoplasm. usage_prot_P07263, no gene assigned.
- prot_pool -> prot_P32288 in the cytoplasm. usage_prot_P32288, no gene assigned.
- prot_pool -> prot_P41807 in the cytoplasm. usage_prot_P41807, no gene assigned.
- prot_pool -> prot_P08425 in the cytoplasm. usage_prot_P08425, no gene assigned.
- prot_pool -> prot_P32331 in the cytoplasm. usage_prot_P32331, no gene assigned.
- prot_pool -> prot_P32178 in the cytoplasm. usage_prot_P32178, no gene assigned.
- prot_pool -> prot_Q12178 in the cytoplasm. usage_prot_Q12178, no gene assigned.
- H+ + H2O + 5-methylcytosine + 0.0286062 prot_Q12178 -> ammonium + thymine in the cytoplasm. 5-methylcytosine deaminase (EC 3.5.4.1), encoded by FCY1 [YPR062W].
- prot_pool -> prot_Q12074 in the cytoplasm. usage_prot_Q12074, no gene assigned.
- prot_pool -> prot_P23254 in the cytoplasm. usage_prot_P23254, no gene assigned.
- prot_pool -> prot_Q06817 in the cytoplasm. usage_prot_Q06817, no gene assigned.
- prot_pool -> prot_P06197 in the cytoplasm. usage_prot_P06197, no gene assigned.
- prot_pool -> prot_Q06489 in the cytoplasm. usage_prot_Q06489, no gene assigned.
- prot_pool -> prot_Q06490 in the cytoplasm. usage_prot_Q06490, no gene assigned.
- prot_pool -> prot_Q06494 in the cytoplasm. usage_prot_Q06494, no gene assigned.
- prot_pool -> prot_Q06497 in the cytoplasm. usage_prot_Q06497, no gene assigned.
- prot_pool -> prot_P53390 in the cytoplasm. usage_prot_P53390, no gene assigned.
- prot_pool -> prot_Q06508 in the cytoplasm. usage_prot_Q06508, no gene assigned.
- prot_pool -> prot_Q06510 in the cytoplasm. usage_prot_Q06510, no gene assigned.
- prot_pool -> prot_P49089 in the cytoplasm. usage_prot_P49089, no gene assigned.
- prot_pool -> prot_Q06451 in the cytoplasm. usage_prot_Q06451, no gene assigned.
- prot_pool -> prot_P32486 in the cytoplasm. usage_prot_P32486, no gene assigned.
- prot_pool -> prot_P06738 in the cytoplasm. usage_prot_P06738, no gene assigned.
- prot_pool -> prot_P06780 in the cytoplasm. usage_prot_P06780, no gene assigned.
- prot_pool -> prot_P18408 in the cytoplasm. usage_prot_P18408, no gene assigned.
- prot_pool -> prot_P0C5R9 in the cytoplasm. usage_prot_P0C5R9, no gene assigned.
- prot_pool -> prot_P14020 in the cytoplasm. usage_prot_P14020, no gene assigned.
- prot_pool -> prot_Q06625 in the cytoplasm. usage_prot_Q06625, no gene assigned.
- prot_pool -> prot_P07257 in the cytoplasm. usage_prot_P07257, no gene assigned.
- prot_pool -> prot_P0CD91 in the cytoplasm. usage_prot_P0CD91, no gene assigned.
- prot_pool -> prot_Q06592 in the cytoplasm. usage_prot_Q06592, no gene assigned.
- cis-aconitate -> trans-aconitate in the mitochondrion. spontaneous cis-aconitate(3-) to trans-aconitate, no gene assigned.
- trans-aconitate -> cis-aconitate in the mitochondrion. spontaneous cis-aconitate(3-) to trans-aconitate (reversible), no gene assigned.
- phosphatidate (1-16:0, 2-16:1) + H+ + ATP -> ADP + 1,2-diacylglycerol 3-diphosphate (1-16:0, 2-16:1) in the Golgi membrane. PA kinase (1-16:0, 2-16:1), Golgi membrane, no gene assigned.
- ADP + 1,2-diacylglycerol 3-diphosphate (1-16:0, 2-16:1) -> phosphatidate (1-16:0, 2-16:1) + H+ + ATP in the Golgi membrane. PA kinase (1-16:0, 2-16:1), Golgi membrane (reversible), no gene assigned.
- phosphatidate (1-16:1, 2-16:1) + H+ + ATP -> ADP + 1,2-diacylglycerol 3-diphosphate (1-16:1, 2-16:1) in the Golgi membrane. PA kinase (1-16:1, 2-16:1), Golgi membrane, no gene assigned.
- ADP + 1,2-diacylglycerol 3-diphosphate (1-16:1, 2-16:1) -> phosphatidate (1-16:1, 2-16:1) + H+ + ATP in the Golgi membrane. PA kinase (1-16:1, 2-16:1), Golgi membrane (reversible), no gene assigned.
- phosphatidate (1-18:0, 2-16:1) + H+ + ATP -> ADP + 1,2-diacylglycerol 3-diphosphate (1-18:0, 2-16:1) in the Golgi membrane. PA kinase (1-18:0, 2-16:1), Golgi membrane, no gene assigned.
- ADP + 1,2-diacylglycerol 3-diphosphate (1-18:0, 2-16:1) -> phosphatidate (1-18:0, 2-16:1) + H+ + ATP in the Golgi membrane. PA kinase (1-18:0, 2-16:1), Golgi membrane (reversible), no gene assigned.
- phosphatidate (1-18:1, 2-16:1) + H+ + ATP -> ADP + 1,2-diacylglycerol 3-diphosphate (1-18:1, 2-16:1) in the Golgi membrane. PA kinase (1-18:1, 2-16:1), Golgi membrane, no gene assigned.
- ADP + 1,2-diacylglycerol 3-diphosphate (1-18:1, 2-16:1) -> phosphatidate (1-18:1, 2-16:1) + H+ + ATP in the Golgi membrane. PA kinase (1-18:1, 2-16:1), Golgi membrane (reversible), no gene assigned.
- phosphatidate (1-16:0, 2-18:1) + H+ + ATP -> ADP + 1,2-diacylglycerol 3-diphosphate (1-16:0, 2-18:1) in the Golgi membrane. PA kinase (1-16:0, 2-18:1), Golgi membrane, no gene assigned.
- ADP + 1,2-diacylglycerol 3-diphosphate (1-16:0, 2-18:1) -> phosphatidate (1-16:0, 2-18:1) + H+ + ATP in the Golgi membrane. PA kinase (1-16:0, 2-18:1), Golgi membrane (reversible), no gene assigned.
- phosphatidate (1-16:1, 2-18:1) + H+ + ATP -> ADP + 1,2-diacylglycerol 3-diphosphate (1-16:1, 2-18:1) in the Golgi membrane. PA kinase (1-16:1, 2-18:1), Golgi membrane, no gene assigned.
- ADP + 1,2-diacylglycerol 3-diphosphate (1-16:1, 2-18:1) -> phosphatidate (1-16:1, 2-18:1) + H+ + ATP in the Golgi membrane. PA kinase (1-16:1, 2-18:1), Golgi membrane (reversible), no gene assigned.
- phosphatidate (1-18:0, 2-18:1) + H+ + ATP -> ADP + 1,2-diacylglycerol 3-diphosphate (1-18:0, 2-18:1) in the Golgi membrane. PA kinase (1-18:0, 2-18:1), Golgi membrane, no gene assigned.
- ADP + 1,2-diacylglycerol 3-diphosphate (1-18:0, 2-18:1) -> phosphatidate (1-18:0, 2-18:1) + H+ + ATP in the Golgi membrane. PA kinase (1-18:0, 2-18:1), Golgi membrane (reversible), no gene assigned.
- phosphatidate (1-18:1, 2-18:1) + H+ + ATP -> ADP + 1,2-diacylglycerol 3-diphosphate (1-18:1, 2-18:1) in the Golgi membrane. PA kinase (1-18:1, 2-18:1), Golgi membrane, no gene assigned.
- ADP + 1,2-diacylglycerol 3-diphosphate (1-18:1, 2-18:1) -> phosphatidate (1-18:1, 2-18:1) + H+ + ATP in the Golgi membrane. PA kinase (1-18:1, 2-18:1), Golgi membrane (reversible), no gene assigned.
- phosphatidate (1-16:0, 2-16:1) + H+ + ATP -> ADP + 1,2-diacylglycerol 3-diphosphate (1-16:0, 2-16:1) in the vacuolar membrane. PA kinase (1-16:0, 2-16:1), vacuolar membrane, no gene assigned.
- ADP + 1,2-diacylglycerol 3-diphosphate (1-16:0, 2-16:1) -> phosphatidate (1-16:0, 2-16:1) + H+ + ATP in the vacuolar membrane. PA kinase (1-16:0, 2-16:1), vacuolar membrane (reversible), no gene assigned.
- phosphatidate (1-16:1, 2-16:1) + H+ + ATP -> ADP + 1,2-diacylglycerol 3-diphosphate (1-16:1, 2-16:1) in the vacuolar membrane. PA kinase (1-16:1, 2-16:1), vacuolar membrane, no gene assigned.
- ADP + 1,2-diacylglycerol 3-diphosphate (1-16:1, 2-16:1) -> phosphatidate (1-16:1, 2-16:1) + H+ + ATP in the vacuolar membrane. PA kinase (1-16:1, 2-16:1), vacuolar membrane (reversible), no gene assigned.
- phosphatidate (1-18:0, 2-16:1) + H+ + ATP -> ADP + 1,2-diacylglycerol 3-diphosphate (1-18:0, 2-16:1) in the vacuolar membrane. PA kinase (1-18:0, 2-16:1), vacuolar membrane, no gene assigned.
- ADP + 1,2-diacylglycerol 3-diphosphate (1-18:0, 2-16:1) -> phosphatidate (1-18:0, 2-16:1) + H+ + ATP in the vacuolar membrane. PA kinase (1-18:0, 2-16:1), vacuolar membrane (reversible), no gene assigned.
- phosphatidate (1-18:1, 2-16:1) + H+ + ATP -> ADP + 1,2-diacylglycerol 3-diphosphate (1-18:1, 2-16:1) in the vacuolar membrane. PA kinase (1-18:1, 2-16:1), vacuolar membrane, no gene assigned.
- ADP + 1,2-diacylglycerol 3-diphosphate (1-18:1, 2-16:1) -> phosphatidate (1-18:1, 2-16:1) + H+ + ATP in the vacuolar membrane. PA kinase (1-18:1, 2-16:1), vacuolar membrane (reversible), no gene assigned.
- phosphatidate (1-16:0, 2-18:1) + H+ + ATP -> ADP + 1,2-diacylglycerol 3-diphosphate (1-16:0, 2-18:1) in the vacuolar membrane. PA kinase (1-16:0, 2-18:1), vacuolar membrane, no gene assigned.
- ADP + 1,2-diacylglycerol 3-diphosphate (1-16:0, 2-18:1) -> phosphatidate (1-16:0, 2-18:1) + H+ + ATP in the vacuolar membrane. PA kinase (1-16:0, 2-18:1), vacuolar membrane (reversible), no gene assigned.
- phosphatidate (1-16:1, 2-18:1) + H+ + ATP -> ADP + 1,2-diacylglycerol 3-diphosphate (1-16:1, 2-18:1) in the vacuolar membrane. PA kinase (1-16:1, 2-18:1), vacuolar membrane, no gene assigned.
- ADP + 1,2-diacylglycerol 3-diphosphate (1-16:1, 2-18:1) -> phosphatidate (1-16:1, 2-18:1) + H+ + ATP in the vacuolar membrane. PA kinase (1-16:1, 2-18:1), vacuolar membrane (reversible), no gene assigned.
- phosphatidate (1-18:0, 2-18:1) + H+ + ATP -> ADP + 1,2-diacylglycerol 3-diphosphate (1-18:0, 2-18:1) in the vacuolar membrane. PA kinase (1-18:0, 2-18:1), vacuolar membrane, no gene assigned.
- ADP + 1,2-diacylglycerol 3-diphosphate (1-18:0, 2-18:1) -> phosphatidate (1-18:0, 2-18:1) + H+ + ATP in the vacuolar membrane. PA kinase (1-18:0, 2-18:1), vacuolar membrane (reversible), no gene assigned.
- phosphatidate (1-18:1, 2-18:1) + H+ + ATP -> ADP + 1,2-diacylglycerol 3-diphosphate (1-18:1, 2-18:1) in the vacuolar membrane. PA kinase (1-18:1, 2-18:1), vacuolar membrane, no gene assigned.
- ADP + 1,2-diacylglycerol 3-diphosphate (1-18:1, 2-18:1) -> phosphatidate (1-18:1, 2-18:1) + H+ + ATP in the vacuolar membrane. PA kinase (1-18:1, 2-18:1), vacuolar membrane (reversible), no gene assigned.
- H2O + O-phosphonatooxy-D-serine(2-) -> phosphate + D-Serine in the cytoplasm. D-O-Phosphoserine phosphohydrolase (EC 3.1.3.3), no gene assigned.
- phosphate + D-Serine -> H2O + O-phosphonatooxy-D-serine(2-) in the cytoplasm. D-O-Phosphoserine phosphohydrolase (reversible) (EC 3.1.3.3), no gene assigned.